A KEGG organism pathway
Organism: Brachyspira pilosicoli B2904 (Prokaryotes > Bacteria > Spirochaetota > Brachyspira)
Projected from a reference pathway through KEGG orthologs, so not all of it need apply to this organism.

[Genes]
- B2904_orf2401: 16S ribosomal RNA [K01977]
- B2904_orf396: 23S ribosomal RNA [K01980]
- B2904_orf397: 5S ribosomal RNA [K01985]
- rpsA (B2904_orf1161): 30S ribosomal protein S1 [K02945]
- B2904_orf1547: 30S ribosomal protein S0 [K02967]
- rpsC (B2904_orf338): 30S ribosomal protein S1 [K02982]
- rpsD (B2904_orf357): 30S ribosomal protein S4 [K02986]
- rpsE (B2904_orf349): ribosomal protein S3 [K02988]
- rspF (B2904_orf408): 30S ribosomal protein S4 [K02990]
- rpsG (B2904_orf328): 30S ribosomal protein S7 [K02992]
- rpsH (B2904_orf346): 30S ribosomal protein S6 [K02994]
- rpsI (B2904_orf546): 30S ribosomal protein S7 [K02996]
- rpsJ (B2904_orf331): 30S ribosomal protein S8 [K02946]
- rpsK (B2904_orf356): 30S ribosomal protein S11 [K02948]
- rpsL (B2904_orf327): 30S ribosomal protein S12 [K02950]
- rpsM (B2904_orf355): 30S ribosomal protein S13 [K02952]
- rpsN (B2904_orf345): ribosomal protein S12 [K02954]
- B2904_orf2344: 30S ribosomal protein S13 [K02956]
- B2904_orf72: ribosomal protein S14 [K02959]
- rpsQ (B2904_orf341): 30S ribosomal protein S15 [K02961]
- rpsR (B2904_orf406): 30S ribosomal protein S16 [K02963]
- rpsS (B2904_orf336): 30S ribosomal protein S17 [K02965]
- B2904_orf378: 30S ribosomal protein S18 [K02968]
- B2904_orf845: 30S ribosomal protein S21 [K02970]
- rplA (B2904_orf2415): 50S ribosomal protein L1 [K02863]
- rplB (B2904_orf335): 50S ribosomal protein L2 [K02886]
- rplC (B2904_orf332): 50S ribosomal protein L3 [K02906]
- rplD (B2904_orf333): 50S ribosomal protein L4 [K02926]
- rplE (B2904_orf344): 50S ribosomal protein L5 [K02931]
- rplF (B2904_orf347): 50S ribosomal protein L6 [K02933]
- B2904_orf1201: ribosomal protein L9 [K02939]
- B2904_orf2414: 50S ribosomal protein L10 [K02864]
- rplK (B2904_orf2416): 50S ribosomal protein L11 [K02867]
- rplL (B2904_orf2413): 50S ribosomal protein L7 L10 [K02935]
- rplM (B2904_orf545): 50S ribosomal protein L11 [K02871]
- rplN (B2904_orf342): 50S ribosomal protein L14 [K02874]
- rplO (B2904_orf351): 50S ribosomal protein L15 [K02876]
- rplP (B2904_orf339): ribosomal protein L14 [K02878]
- rplQ (B2904_orf359): 50S ribosomal protein L15 [K02879]
- rplR (B2904_orf348): 50S ribosomal protein L18 [K02881]
- rplS (B2904_orf2303): 50S ribosomal protein L17 [K02884]
- B2904_orf871: 50S ribosomal protein L20 [K02887]
- B2904_orf2377: 50S ribosomal protein L19 [K02888]
- rplV (B2904_orf337): 50S ribosomal protein L20 [K02890]
- rplW (B2904_orf334): 50S ribosomal protein L23 [K02892]
- rplX (B2904_orf343): 50S ribosomal protein L24 [K02895]
- B2904_orf1929: 50S ribosomal protein L23 [K02897]
- B2904_orf2375: 50S ribosomal protein L25 [K02899]
- rpmB (B2904_orf1580): 50S ribosomal protein L26 [K02902]
- rpmC (B2904_orf340): 50S ribosomal protein L27 [K02904]
- rpmD (B2904_orf350): 50S ribosomal protein L30 [K02907]
- B2904_orf1915: 50S ribosomal protein L29 [K02909]
- B2904_orf1901: ribosomal protein L32 [K02911]
- rpmG (B2904_orf2420): 50S ribosomal protein L31 [K02913]
- B2904_orf1291: ribosomal protein L34 [K02914]
- B2904_orf870: 50S ribosomal protein L35 [K02916]
- rpmJ (B2904_orf354): ribosomal protein L34 [K02919]

The pathway described above: Ribosome - Brachyspira pilosicoli B2904
KEGG pathway bpj03010
Class: Genetic Information Processing > Translation
